SRR9274978.asm1 (Gibbons-Lab/2021_microbiome_course_data): Polyprenyl Metabolism
Organism: an organism or community that the file does not name
8 reactions and 3 genes.
The model file names no subsystems; reactions are grouped by the subsystem or pathway that their identifiers have in BiGG, VMH, KEGG or MetaCyc, so a group may be only a fragment of its pathway.

- 2-C-methyl-D-erythritol 2,4-cyclodiphosphate + 2 Reduced ferredoxin => 2 Oxidized ferredoxin + H2O + Hmbpp c in the cytosol. HMEDS, encoded by k141_100_302.
- 2 H+ + Hmbpp c + NADH => H2O + Isopentenyl diphosphate + NAD+ in the cytosol. HMEDR, encoded by k141_100_205.
- Farnesyl diphosphate + 7 Isopentenyl diphosphate => (E,E,E,E,E,E,E,Z,Z) Decaprenyl diphosphate + 7 Diphosphate in the cytosol. DCPDPS, no gene assigned.
- (E,E,E,E,E,E,E,Z,Z) Decaprenyl diphosphate + Isopentenyl diphosphate + H+ => Diphosphate + Undecaprenyl diphosphate in the cytosol. UDPDPS2, encoded by k141_100_299.
- Farnesyl diphosphate + 7 Isopentenyl diphosphate => All trans Decaprenyl diphosphate + 7 Diphosphate in the cytosol. Decaprenyl synthase (EC 2.5.1.91), encoded by k141_100_299.
- All trans Decaprenyl diphosphate + Isopentenyl diphosphate + H+ => Diphosphate + Undecaprenyl diphosphate in the cytosol. Undecaprenyl-diphosphate synthase, encoded by k141_100_299.
- Geranylgeranyl diphosphate + 7 Isopentenyl diphosphate + H+ => 7 Diphosphate + Undecaprenyl diphosphate in the cytosol. IPDPUDCT, encoded by k141_100_299.
- 2-C-methyl-D-erythritol 2,4-cyclodiphosphate + H+ => 1-hydroxy-2-methyl-2-(E)-butenyl 4-diphosphate + H2O in the cytosol. 2C-methyl-D-erythritol 2,4 cyclodiphosphate dehydratase, encoded by k141_100_302.